Thiamine metabolism in Homo sapiens
Subsystem of blankName (saracardoso/Metabolic_Models), a genome-scale metabolic model of Homo sapiens. It holds 6 reactions and 3 genes.

1. MAR08744
   H2O + thiamin-PP => H+ + Pi + thiamin-P  (mitochondria)
   Genes: NTPCR

2. MAR04204, EC 2.7.6.2
   ATP + thiamin => AMP + H+ + thiamin-PP  (cytosol)
   Genes: TPK1

3. MAR04206, EC 2.7.6.2
   ATP + thiamin-PP => ADP + thiamin-PPP  (cytosol)
   Genes: TPK1

4. MAR04207, EC 3.6.1.28
   H2O + thiamin-PPP => H+ + Pi + thiamin-PP  (cytosol)
   Genes: THTPA

5. MAR04208, EC 3.6.1.15
   H2O + thiamin-PP => H+ + Pi + thiamin-P  (cytosol)
   Genes: NTPCR

6. MAR08748
   H2O + thiamin-P => Pi + thiamin  (cytosol)

Genes: TPK1, THTPA, NTPCR